Cardiolipin Biosynthesis CL(a-13:0/i-24:0/i-16:0/i-15:0)[rac] (SMP0586311)

Organism: Bos taurus
Category: Metabolite Pathway / Metabolic
Propagated by homology from SMP0494144

Reactions among these elements
1. Dihydroxyacetone phosphate + NADH => Glycerol 3-phosphate + NAD; enzyme: Glycerol-3-phosphate dehydrogenase [NAD(+)], cytoplasmic (GPD1)
2. Anteisotridecanoyl-CoA + Glycerol 3-phosphate => Coenzyme A + LysoPA(a-13:0/0:0); enzyme: Glycerol-3-phosphate acyltransferase
3. LysoPA(a-13:0/0:0) + Isotetracosanoyl-CoA => PA(a-13:0/i-24:0) + Coenzyme A; enzyme: 1-Acyl-sn-glycerol-3-phosphate acyltransferase epsilon
4. Cytidine triphosphate + PA(a-13:0/i-24:0) => Pyrophosphate + CDP-DG(a-13:0/i-24:0); enzyme: Phosphatidate cytidylyltransferase 2
5. CDP-DG(a-13:0/i-24:0) + Glycerol 3-phosphate => PGP(a-13:0/i-24:0) + Cytidine monophosphate; enzyme: CDP-diacylglycerol--glycerol-3-phosphate 3-phosphatidyltransferase, mitochondrial

Proteins
Glycerol-3-phosphate dehydrogenase [NAD(+)], cytoplasmic (GPD1, Q5EA88); Glycerol-3-phosphate dehydrogenase [NAD(+)], cytoplasmic (GPD1, Q2HJE6); Phosphatidate cytidylyltransferase 2 (CDS2, A0JNC1); CDP-diacylglycerol--glycerol-3-phosphate 3-phosphatidyltransferase, mitochondrial (PGS1, Q2KJ28); Glycerol-3-phosphate acyltransferase; 1-Acyl-sn-glycerol-3-phosphate acyltransferase epsilon; Phosphatidylglycerophosphatase and protein-tyrosine phosphatase 1; Cardiolipin synthase

Genes in the diagram
GPAM, AGPAT4, PTPMT1, CRLS1

Metabolites
Anteisotridecanoyl-CoA; CDP-DG(a-13:0/i-24:0); CDP-DG(i-16:0/i-15:0); Coenzyme A; Cytidine monophosphate; Cytidine triphosphate; Dihydroxyacetone phosphate; Glycerol 3-phosphate; Hydrogen Ion; Isotetracosanoyl-CoA; LysoPA(a-13:0/0:0); NAD; NADH; PA(a-13:0/i-24:0); PG(16:0/16:0); PGP(a-13:0/i-24:0); Phosphate; Pyrophosphate; Water

Description
Cardiolipin (CL) is an important component of the inner mitochondrial membrane where it constitutes about 20% of the total lipid composition. It is essential for the optimal function of numerous enzymes that are involved in mitochondrial energy metabolism (Wikipedia). Cardiolipin biosynthesis occurs mainly in the mitochondria, but there also exists an alternative synthesis route for CDP-diacylglycerol that takes place in the endoplasmic reticulum. This second route may supplement this pathway. All membrane-localized enzymes are coloured dark green in the image. First, dihydroxyacetone phosphate (or glycerone phosphate) from glycolysis is used by the cytosolic enzyme glycerol-3-phosphate dehydrogenase [NAD(+)] to synthesize sn-glycerol 3-phosphate. Second, the mitochondrial outer membrane enzyme glycerol-3-phosphate acyltransferase esterifies an acyl-group to the sn-1 position of sn-glycerol 3-phosphate to form 1-acyl-sn-glycerol 3-phosphate (lysophosphatidic acid or LPA). Third, the enzyme 1-acyl-sn-glycerol-3-phosphate acyltransferase converts LPA into phosphatidic acid (PA or 1,2-diacyl-sn-glycerol 3-phosphate) by esterifying an acyl-group to the sn-2 position of the glycerol backbone. PA is then transferred to the inner mitochondrial membrane to continue cardiolipin synthesis. Fourth, magnesium-dependent phosphatidate cytidylyltransferase catalyzes the conversion of PA into CDP-diacylglycerol. Fifth, CDP-diacylglycerol--glycerol-3-phosphate 3-phosphatidyltransferase synthesizes phosphatidylglycerophosphate (PGP). Sixth, phosphatidylglycerophosphatase and protein-tyrosine phosphatase dephosphorylates PGP to form phosphatidylglycerol (PG). Last, cardiolipin synthase catalyzes the synthesis of cardiolipin by transferring a phosphatidyl group from a second CDP-diacylglycerol to PG. It requires a divalent metal cation cofactor.

References
PMID 16305752, PMID 16276094, PMID 19393038